# Metabolic pathways - Gordonia sp. 135 (part 3 of 9)
KEGG pathway god01100
Organism: Gordonia sp. 135 (Prokaryotes > Bacteria > Actinomycetota > Gordonia)
The steps and any description are KEGG's general ones. This genome's genes are matched to them by orthology.
Only part of this genome's gene assignments is listed here.

Heme biosynthesis, bacteria, glutamyl-tRNA => coproporphyrin III => heme (module M00926, complete in this genome):
2. (S)-4-Amino-5-oxopentanoate <=> 5-Aminolevulinate. 5-Aminolevulinate <=> (S)-4-Amino-5-oxopentanoate (R02272, EC 5.4.3.8). Catalysed by glutamate-1-semialdehyde 2,1-aminomutase: hemL (GKZ92_04570).
3. 5-Aminolevulinate <=> Porphobilinogen. 2 5-Aminolevulinate <=> Porphobilinogen + 2 H2O (R00036, EC 4.2.1.24). Catalysed by porphobilinogen synthase: hemB (GKZ92_04455).
4. Porphobilinogen <=> Hydroxymethylbilane. 4 Porphobilinogen + H2O <=> Hydroxymethylbilane + 4 Ammonia (R00084, EC 2.5.1.61). Catalysed by hydroxymethylbilane synthase: hemC (GKZ92_04445).
5. Hydroxymethylbilane <=> Uroporphyrinogen III. Hydroxymethylbilane <=> Uroporphyrinogen III + H2O (R03165, EC 4.2.1.75). Catalysed by uroporphyrinogen-III synthase: GKZ92_17150; uroporphyrinogen III methyltransferase / synthase: GKZ92_04450.
6. Uroporphyrinogen III <=> Coproporphyrinogen III. Uroporphyrinogen III <=> Coproporphyrinogen III + 4 CO2 (R03197, EC 4.1.1.37). Catalysed by uroporphyrinogen decarboxylase: hemE (GKZ92_12890).
7. Coproporphyrinogen III <=> Coproporphyrin III. Coproporphyrinogen III + 3 Oxygen <=> Coproporphyrin III + 3 Hydrogen peroxide (R04178, EC 1.3.3.15). Catalysed by protoporphyrinogen/coproporphyrinogen III oxidase: GKZ92_12885.
8. Coproporphyrin III <=> Fe-coproporphyrin III. Fe-coproporphyrin III + 2 H+ <=> Coproporphyrin III + Fe2+ (R11329, EC 4.99.1.9). Catalysed by protoporphyrin/coproporphyrin ferrochelatase: GKZ92_12025.
9. Fe-coproporphyrin III <=> Heme. Fe-coproporphyrin III + 2 Hydrogen peroxide <=> Heme + 2 CO2 + 4 H2O (R11522, EC 1.3.98.5). Catalysed by hydrogen peroxide-dependent heme synthase: GKZ92_12880.

Deoxyribonucleotide biosynthesis, ADP/GDP/CDP/UDP => dATP/dGTP/dCTP/dUTP (module M00053, complete in this genome):
1. ADP <=> dADP. dADP + Thioredoxin disulfide + H2O <=> Thioredoxin + ADP (R02017, EC 1.17.4.1). Catalysed by ribonucleoside-diphosphate reductase alpha chain: nrdE (GKZ92_16005); ribonucleoside-diphosphate reductase beta chain: nrdF (GKZ92_16000), GKZ92_21225.
2. dADP <=> dATP. ATP + dADP <=> ADP + dATP (R01137, EC 2.7.4.6). Catalysed by nucleoside-diphosphate kinase: GKZ92_13865.
3. New starting compound: GDP <=> dGDP. dGDP + Thioredoxin disulfide + H2O <=> GDP + Thioredoxin (R02019, EC 1.17.4.1). Catalysed by ribonucleoside-diphosphate reductase alpha chain: nrdE; ribonucleoside-diphosphate reductase beta chain: nrdF, GKZ92_21225.
4. dGDP <=> dGTP. ATP + dGDP <=> ADP + dGTP (R01857, EC 2.7.4.6). Catalysed by nucleoside-diphosphate kinase: GKZ92_13865.
5. New starting compound: CDP <=> dCDP. dCDP + Thioredoxin disulfide + H2O <=> Thioredoxin + CDP (R02024, EC 1.17.4.1). Catalysed by ribonucleoside-diphosphate reductase alpha chain: nrdE; ribonucleoside-diphosphate reductase beta chain: nrdF, GKZ92_21225.
6. dCDP <=> dCTP. ATP + dCDP <=> ADP + dCTP (R02326, EC 2.7.4.6). Catalysed by nucleoside-diphosphate kinase: GKZ92_13865.
7. New starting compound: UDP <=> dUDP. dUDP + Thioredoxin disulfide + H2O <=> Thioredoxin + UDP (R02018, EC 1.17.4.1). Catalysed by ribonucleoside-diphosphate reductase alpha chain: nrdE; ribonucleoside-diphosphate reductase beta chain: nrdF, GKZ92_21225.
8. dUDP <=> dUTP. ATP + dUDP <=> ADP + dUTP (R02331, EC 2.7.4.6). Catalysed by nucleoside-diphosphate kinase: GKZ92_13865.

Siroheme biosynthesis, glutamyl-tRNA => siroheme (module M00846, complete in this genome):
1. L-Glutamyl-tRNA(Glu) <=> (S)-4-Amino-5-oxopentanoate. Reaction R04109 (GKZ92_04440), as in step 1 of module M00926.
2. (S)-4-Amino-5-oxopentanoate <=> 5-Aminolevulinate. Reaction R02272 (hemL), as in step 2 of module M00926.
3. 5-Aminolevulinate <=> Porphobilinogen. Reaction R00036 (hemB), as in step 3 of module M00926.
4. Porphobilinogen <=> Hydroxymethylbilane. Reaction R00084 (hemC), as in step 4 of module M00926.
5. Hydroxymethylbilane <=> Uroporphyrinogen III. Reaction R03165 (GKZ92_17150, GKZ92_04450), as in step 5 of module M00926.
6. Uroporphyrinogen III <=> Precorrin 2. 2 S-Adenosyl-L-methionine + Uroporphyrinogen III <=> 2 S-Adenosyl-L-homocysteine + Precorrin 2 (R03194, EC 2.1.1.107). Catalysed by uroporphyrin-III C-methyltransferase / precorrin-2 dehydrogenase / sirohydrochlorin ferrochelatase: cobA (GKZ92_13440); uroporphyrinogen III methyltransferase / synthase: GKZ92_04450.
7. Precorrin 2 <=> Sirohydrochlorin. Precorrin 2 + NAD+ <=> Sirohydrochlorin + NADH + H+ (R03947, EC 1.3.1.76). Catalysed by uroporphyrin-III C-methyltransferase / precorrin-2 dehydrogenase / sirohydrochlorin ferrochelatase: cobA.
8. Sirohydrochlorin <=> Siroheme. Siroheme + 2 H+ <=> Fe2+ + Sirohydrochlorin (R02864, EC 4.99.1.4). Catalysed by uroporphyrin-III C-methyltransferase / precorrin-2 dehydrogenase / sirohydrochlorin ferrochelatase: cobA.

Pyrimidine deoxyribonucleotide biosynthesis, UDP => dTTP (module M00938, complete in this genome):
1. UDP <=> dUDP. Reaction R02018 (nrdE, nrdF, GKZ92_21225), as in step 7 of module M00053.
2. dUDP <=> dUTP. Reaction R02331 (GKZ92_13865), as in step 8 of module M00053.
3. dUTP <=> dUMP. dUTP + H2O <=> dUMP + Diphosphate (R02100, EC 3.6.1.23). Catalysed by dUTP diphosphatase: GKZ92_12955.
4. dUMP <=> dTMP. dUMP + 5,10-Methylenetetrahydrofolate <=> Dihydrofolate + dTMP (R02101, EC 2.1.1.45). Catalysed by thymidylate synthase: GKZ92_13270. Alternatively: 5,10-Methylenetetrahydrofolate + dUMP + NADPH + H+ <=> Tetrahydrofolate + dTMP + NADP+ (R06613, EC 2.1.1.148). Catalysed by thymidylate synthase (FAD): GKZ92_13245.
5. dTMP <=> dTDP. ATP + dTMP <=> ADP + dTDP (R02094, EC 2.7.4.9). Catalysed by dTMP kinase: GKZ92_17530.
6. dTDP <=> dTTP. ATP + dTDP <=> ADP + dTTP (R02093, EC 2.7.4.6). Catalysed by nucleoside-diphosphate kinase: GKZ92_13865.

UDP-MurNAc biosynthesis, Fru-6P => UDP-MurNAc (module M00995, complete in this genome):
1. D-Fructose 6-phosphate <=> D-Glucosamine 6-phosphate. L-Glutamine + D-Fructose 6-phosphate <=> L-Glutamate + D-Glucosamine 6-phosphate (R00768, EC 2.6.1.16). Catalysed by glutamine---fructose-6-phosphate transaminase (isomerizing): glmS (GKZ92_07985).
2. D-Glucosamine 6-phosphate <=> alpha-D-Glucosamine 1-phosphate. alpha-D-Glucosamine 1-phosphate <=> D-Glucosamine 6-phosphate (R02060, EC 5.4.2.10). Catalysed by phosphoglucosamine mutase: GKZ92_07890.
3. alpha-D-Glucosamine 1-phosphate <=> N-Acetyl-alpha-D-glucosamine 1-phosphate. Acetyl-CoA + alpha-D-Glucosamine 1-phosphate <=> CoA + N-Acetyl-alpha-D-glucosamine 1-phosphate (R05332, EC 2.3.1.157). Catalysed by bifunctional UDP-N-acetylglucosamine pyrophosphorylase / glucosamine-1-phosphate N-acetyltransferase: glmU (GKZ92_07290).
4. N-Acetyl-alpha-D-glucosamine 1-phosphate <=> UDP-N-acetyl-alpha-D-glucosamine. UTP + N-Acetyl-alpha-D-glucosamine 1-phosphate <=> Diphosphate + UDP-N-acetyl-alpha-D-glucosamine (R00416, EC 2.7.7.23). Catalysed by bifunctional UDP-N-acetylglucosamine pyrophosphorylase / glucosamine-1-phosphate N-acetyltransferase: glmU.
5. UDP-N-acetyl-alpha-D-glucosamine <=> UDP-N-acetyl-3-(1-carboxyvinyl)-D-glucosamine. Phosphoenolpyruvate + UDP-N-acetyl-alpha-D-glucosamine <=> UDP-N-acetyl-3-(1-carboxyvinyl)-D-glucosamine + Orthophosphate (R00660, EC 2.5.1.7). Catalysed by UDP-N-acetylglucosamine 1-carboxyvinyltransferase: murA (GKZ92_09035).
6. UDP-N-acetyl-3-(1-carboxyvinyl)-D-glucosamine <=> UDP-N-acetylmuramate. UDP-N-acetylmuramate + NAD+ <=> UDP-N-acetyl-3-(1-carboxyvinyl)-D-glucosamine + NADH + H+ (R03191, EC 1.3.1.98). Catalysed by UDP-N-acetylmuramate dehydrogenase: GKZ92_03375. Alternatively: UDP-N-acetylmuramate + NADP+ <=> UDP-N-acetyl-3-(1-carboxyvinyl)-D-glucosamine + NADPH + H+ (R03192, EC 1.3.1.98). Catalysed by UDP-N-acetylmuramate dehydrogenase: GKZ92_03375.

Glyoxylate cycle (module M00012, complete in this genome):
1. Acetyl-CoA + Oxaloacetate <=> Citrate. Reaction R00351 (GKZ92_06040, GKZ92_06095), as in step 1 of module M00009.
2. Citrate <=> cis-Aconitate. Reaction R01325 (acnA), as in step 2 of module M00009.
3. cis-Aconitate <=> Isocitrate. Reaction R01900 (acnA), as in step 2 of module M00009.
4. Isocitrate <=> Glyoxylate. Isocitrate <=> Succinate + Glyoxylate (R00479, EC 4.1.3.1). Catalysed by isocitrate/methylisocitrate lyase: aceA (GKZ92_03310).
5. Acetyl-CoA + Glyoxylate <=> (S)-Malate. (S)-Malate + CoA <=> Acetyl-CoA + H2O + Glyoxylate (R00472, EC 2.3.3.9). Catalysed by malate synthase: GKZ92_10435.
6. (S)-Malate <=> Oxaloacetate. Reaction R00342 (GKZ92_10370), as in step 10 of module M00009.

NAD biosynthesis, aspartate => quinolinate => NAD (module M00115, complete in this genome):
1. L-Aspartate <=> Iminoaspartate. L-Aspartate + Oxygen <=> Iminoaspartate + Hydrogen peroxide (R00481, EC 1.4.3.16). Catalysed by L-aspartate oxidase: nadB (GKZ92_21630).
2. Iminoaspartate <=> Quinolinate. Quinolinate + 2 H2O + Orthophosphate <=> Iminoaspartate + Glycerone phosphate (R04292, EC 2.5.1.72). Catalysed by quinolinate synthase: nadA (GKZ92_14220).
3. Quinolinate <=> Nicotinate D-ribonucleotide. Nicotinate D-ribonucleotide + Diphosphate + CO2 <=> Quinolinate + 5-Phospho-alpha-D-ribose 1-diphosphate (R03348, EC 2.4.2.19). Catalysed by nicotinate-nucleotide pyrophosphorylase (carboxylating): GKZ92_14215.
4. Nicotinate D-ribonucleotide <=> Deamino-NAD+. ATP + Nicotinate D-ribonucleotide <=> Diphosphate + Deamino-NAD+ (R03005, EC 2.7.7.18). Catalysed by nicotinate-nucleotide adenylyltransferase: GKZ92_15540.
5. Deamino-NAD+ <=> NAD+. ATP + Deamino-NAD+ + Ammonia <=> AMP + Diphosphate + NAD+ (R00189, EC 6.3.1.5). Catalysed by NAD+ synthase: nadE (GKZ92_18620). Alternatively: ATP + Deamino-NAD+ + L-Glutamine + H2O <=> AMP + Diphosphate + NAD+ + L-Glutamate (R00257, EC 6.3.5.1). Catalysed by NAD+ synthase (glutamine-hydrolysing): GKZ92_18625.

Adenine ribonucleotide degradation, AMP => Urate (module M00958, complete in this genome):
1. AMP <=> IMP. Reaction R00181.
2. IMP <=> Inosine. IMP + H2O <=> Inosine + Orthophosphate (R01126, EC 3.1.3.5). Catalysed by 5'-nucleotidase: GKZ92_08530.
3. From the substrate of step 1: AMP <=> Adenosine. AMP + H2O <=> Adenosine + Orthophosphate (R00183, EC 3.1.3.5). Catalysed by 5'-nucleotidase: GKZ92_08530.
4. Adenosine <=> Inosine. Adenosine + H2O <=> Inosine + Ammonia (R01560, EC 3.5.4.4). Catalysed by adenosine deaminase: GKZ92_08315; purine-nucleoside/S-methyl-5'-thioadenosine phosphorylase / adenosine deaminase: pgeF (GKZ92_14460).
5. Inosine <=> Hypoxanthine. Inosine + Orthophosphate <=> Hypoxanthine + alpha-D-Ribose 1-phosphate (R01863, EC 2.4.2.1). Catalysed by purine-nucleoside phosphorylase: GKZ92_08345; purine-nucleoside/S-methyl-5'-thioadenosine phosphorylase / adenosine deaminase: pgeF; purine/pyrimidine-nucleoside phosphorylase: GKZ92_12220.
6. Hypoxanthine <=> Xanthine. Hypoxanthine + NAD+ + H2O <=> Xanthine + NADH + H+ (R01768, EC 1.17.1.4). Catalysed by xanthine dehydrogenase YagR molybdenum-binding subunit: GKZ92_08510; xanthine dehydrogenase YagS FAD-binding subunit: GKZ92_08515; xanthine dehydrogenase FAD-binding subunit: GKZ92_08455; xanthine dehydrogenase YagT iron-sulfur-binding subunit: GKZ92_08520.
7. Xanthine <=> Urate. Xanthine + NAD+ + H2O <=> Urate + NADH + H+ (R02103, EC 1.17.1.4). Catalysed by xanthine dehydrogenase YagR molybdenum-binding subunit: GKZ92_08510; xanthine dehydrogenase YagS FAD-binding subunit: GKZ92_08515; xanthine dehydrogenase FAD-binding subunit: GKZ92_08455; xanthine dehydrogenase YagT iron-sulfur-binding subunit: GKZ92_08520.

Ornithine biosynthesis, glutamate => ornithine (module M00028, complete in this genome):
1. L-Glutamate <=> N-Acetyl-L-glutamate. Acetyl-CoA + L-Glutamate <=> CoA + N-Acetyl-L-glutamate (R00259, EC 2.3.1.1). Catalysed by amino-acid N-acetyltransferase: GKZ92_13210; glutamate N-acetyltransferase / amino-acid N-acetyltransferase: argJ (GKZ92_09990); N-acetylglutamate synthase: GKZ92_02845.
2. N-Acetyl-L-glutamate <=> N-Acetyl-L-glutamate 5-phosphate. ATP + N-Acetyl-L-glutamate <=> ADP + N-Acetyl-L-glutamate 5-phosphate (R02649, EC 2.7.2.8). Catalysed by acetylglutamate kinase: argB (GKZ92_09995).
3. N-Acetyl-L-glutamate 5-phosphate <=> N-Acetyl-L-glutamate 5-semialdehyde. N-Acetyl-L-glutamate 5-semialdehyde + Orthophosphate + NADP+ <=> N-Acetyl-L-glutamate 5-phosphate + NADPH + H+ (R03443, EC 1.2.1.38). Catalysed by N-acetyl-gamma-glutamyl-phosphate reductase: GKZ92_09985.
4. N-Acetyl-L-glutamate 5-semialdehyde <=> N-Acetylornithine. N-Acetylornithine + 2-Oxoglutarate <=> N-Acetyl-L-glutamate 5-semialdehyde + L-Glutamate (R02283, EC 2.6.1.11). Catalysed by acetylornithine/N-succinyldiaminopimelate aminotransferase: GKZ92_10000.
5. N-Acetylornithine <=> L-Ornithine. N-Acetylornithine + L-Glutamate <=> L-Ornithine + N-Acetyl-L-glutamate (R02282, EC 2.3.1.35). Catalysed by glutamate N-acetyltransferase / amino-acid N-acetyltransferase: argJ.

Guanine ribonucleotide biosynthesis, IMP => GDP,GTP (module M00050, complete in this genome):
1. IMP <=> Xanthosine 5'-phosphate. IMP + NAD+ + H2O <=> Xanthosine 5'-phosphate + NADH + H+ (R01130, EC 1.1.1.205). Catalysed by IMP dehydrogenase: guaB (GKZ92_08065), GKZ92_08070.
2. Xanthosine 5'-phosphate <=> GMP. ATP + Xanthosine 5'-phosphate + Ammonia <=> AMP + Diphosphate + GMP (R01230, EC 6.3.5.2). Catalysed by GMP synthase (glutamine-hydrolysing): guaA (GKZ92_08095), GKZ92_19560, GKZ92_22055. Alternatively: ATP + Xanthosine 5'-phosphate + L-Glutamine + H2O <=> AMP + Diphosphate + GMP + L-Glutamate (R01231, EC 6.3.5.2). Catalysed by GMP synthase (glutamine-hydrolysing): guaA, GKZ92_19560, GKZ92_22055.
3. GMP <=> GDP. ATP + GMP <=> ADP + GDP (R00332, EC 2.7.4.8). Catalysed by guanylate kinase: GKZ92_12370.
4. GDP <=> GTP. ATP + GDP <=> ADP + GTP (R00330, EC 2.7.4.6). Catalysed by nucleoside-diphosphate kinase: GKZ92_13865.

Pyrimidine ribonucleotide biosynthesis, UMP => UDP/UTP,CDP/CTP (module M00052, complete in this genome):
1. UMP <=> UDP. ATP + UMP <=> ADP + UDP (R00158, EC 2.7.4.22). Catalysed by uridylate kinase: GKZ92_13590.
2. UDP <=> UTP. ATP + UDP <=> ADP + UTP (R00156, EC 2.7.4.6). Catalysed by nucleoside-diphosphate kinase: GKZ92_13865.
3. UTP <=> CTP. ATP + UTP + Ammonia <=> ADP + Orthophosphate + CTP (R00571, EC 6.3.4.2). Catalysed by CTP synthase: GKZ92_10090. Alternatively: ATP + UTP + L-Glutamine + H2O <=> ADP + Orthophosphate + CTP + L-Glutamate (R00573, EC 6.3.4.2). Catalysed by CTP synthase: GKZ92_10090.
4. CTP <=> CDP. ATP + CDP <=> ADP + CTP (R00570, EC 2.7.4.6). Catalysed by nucleoside-diphosphate kinase: GKZ92_13865.

Ectoine biosynthesis, aspartate => ectoine (module M00033, complete in this genome):
1. L-Aspartate <=> 4-Phospho-L-aspartate. Reaction R00480 (GKZ92_02120), as in step 1 of module M00016.
2. 4-Phospho-L-aspartate <=> L-Aspartate 4-semialdehyde. Reaction R02291 (GKZ92_02125), as in step 2 of module M00016.
3. L-Aspartate 4-semialdehyde <=> L-2,4-Diaminobutanoate. L-Glutamate + L-Aspartate 4-semialdehyde <=> 2-Oxoglutarate + L-2,4-Diaminobutanoate (R06977, EC 2.6.1.76). Catalysed by diaminobutyrate-2-oxoglutarate transaminase: ectB (GKZ92_13815).
4. L-2,4-Diaminobutanoate <=> N(gamma)-Acetyldiaminobutyrate. L-2,4-Diaminobutanoate + Acetyl-CoA <=> N(gamma)-Acetyldiaminobutyrate + CoA (R06978, EC 2.3.1.178). Catalysed by L-2,4-diaminobutyric acid acetyltransferase: ectA (GKZ92_13810).
5. N(gamma)-Acetyldiaminobutyrate <=> Ectoine. N(gamma)-Acetyldiaminobutyrate <=> H2O + Ectoine (R06979, EC 4.2.1.108). Catalysed by L-ectoine synthase: GKZ92_13820.

Coenzyme A biosynthesis, pantothenate => CoA (module M00120, complete in this genome):
1. Pantothenate <=> D-4'-Phosphopantothenate. ATP + Pantothenate <=> ADP + D-4'-Phosphopantothenate (R03018, EC 2.7.1.33). Catalysed by type I pantothenate kinase: GKZ92_07755; type III pantothenate kinase: GKZ92_19025.
2. D-4'-Phosphopantothenate <=> (R)-4'-Phosphopantothenoyl-L-cysteine. CTP + D-4'-Phosphopantothenate + L-Cysteine <=> CMP + Diphosphate + (R)-4'-Phosphopantothenoyl-L-cysteine (R04231, EC 6.3.2.5). Catalysed by phosphopantothenoylcysteine decarboxylase / phosphopantothenate---cysteine ligase: coaBC (GKZ92_12360).
3. (R)-4'-Phosphopantothenoyl-L-cysteine <=> Pantetheine 4'-phosphate. (R)-4'-Phosphopantothenoyl-L-cysteine <=> Pantetheine 4'-phosphate + CO2 (R03269, EC 4.1.1.36). Catalysed by phosphopantothenoylcysteine decarboxylase / phosphopantothenate---cysteine ligase: coaBC.
4. Pantetheine 4'-phosphate <=> Dephospho-CoA. ATP + Pantetheine 4'-phosphate <=> Diphosphate + Dephospho-CoA (R03035, EC 2.7.7.3). Catalysed by pantetheine-phosphate adenylyltransferase: coaD (GKZ92_13800).
5. Dephospho-CoA <=> CoA. ATP + Dephospho-CoA <=> ADP + CoA (R00130, EC 2.7.1.24). Catalysed by dephospho-CoA kinase: GKZ92_09860.

Biotin biosynthesis, pimeloyl-ACP/CoA => biotin (module M00123, complete in this genome):
1. Pimeloyl-[acyl-carrier protein] <=> 8-Amino-7-oxononanoate. Pimeloyl-[acyl-carrier protein] + L-Alanine <=> 8-Amino-7-oxononanoate + Acyl-carrier protein + CO2 (R10124, EC 2.3.1.47). Catalysed by 8-amino-7-oxononanoate synthase: GKZ92_14265.
2. New starting compound: Pimeloyl-CoA <=> 8-Amino-7-oxononanoate. Pimeloyl-CoA + L-Alanine <=> 8-Amino-7-oxononanoate + CoA + CO2 (R03210, EC 2.3.1.47). Catalysed by 8-amino-7-oxononanoate synthase: GKZ92_14265.
3. 8-Amino-7-oxononanoate <=> 7,8-Diaminononanoate. S-Adenosyl-L-methionine + 8-Amino-7-oxononanoate <=> S-Adenosyl-4-methylthio-2-oxobutanoate + 7,8-Diaminononanoate (R03231, EC 2.6.1.62). Catalysed by adenosylmethionine---8-amino-7-oxononanoate aminotransferase: GKZ92_14270.
4. 7,8-Diaminononanoate <=> Dethiobiotin. ATP + 7,8-Diaminononanoate + CO2 <=> ADP + Orthophosphate + Dethiobiotin (R03182, EC 6.3.3.3). Catalysed by dethiobiotin synthetase: bioD (GKZ92_14260).
5. Dethiobiotin <=> Biotin. Dethiobiotin + Sulfur donor + 2 S-Adenosyl-L-methionine + 2 e- + 2 H+ <=> Biotin + 2 L-Methionine + 2 5'-Deoxyadenosine (R01078, EC 2.8.1.6). Catalysed by biotin synthase: bioB (GKZ92_14255).

Assimilatory sulfate reduction, sulfate => H2S (module M00176, complete in this genome):
1. Sulfate <=> Adenylyl sulfate. ATP + Sulfate <=> Diphosphate + Adenylyl sulfate (R00529, EC 2.7.7.4). Catalysed by bifunctional enzyme CysN/CysC: cysC (GKZ92_04040); sulfate adenylyltransferase subunit 1: GKZ92_15400; sulfate adenylyltransferase subunit 2: cysD (GKZ92_04035), cysD (GKZ92_15395).
2. Adenylyl sulfate <=> 3'-Phosphoadenylyl sulfate. ATP + Adenylyl sulfate <=> ADP + 3'-Phosphoadenylyl sulfate (R00509, EC 2.7.1.25). Catalysed by bifunctional enzyme CysN/CysC: cysC.
3. 3'-Phosphoadenylyl sulfate <=> Sulfite. Thioredoxin + 3'-Phosphoadenylyl sulfate <=> Thioredoxin disulfide + Sulfite + Adenosine 3',5'-bisphosphate (R02021, EC 1.8.4.8). Catalysed by phosphoadenosine phosphosulfate reductase: GKZ92_15390.
4. Sulfite <=> Hydrogen sulfide. Hydrogen sulfide + 3 NADP+ + 3 H2O <=> Sulfite + 3 NADPH + 3 H+ (R00858, EC 1.8.1.2). Catalysed by sulfite reductase (NADPH) flavoprotein alpha-component: GKZ92_06770, GKZ92_08945. Alternatively: Hydrogen sulfide + 6 Oxidized ferredoxin + 3 H2O <=> Sulfite + 6 Reduced ferredoxin + 6 H+ (R00859, EC 1.8.7.1). Catalysed by sulfite reductase (ferredoxin): GKZ92_15385.

Fatty acid biosynthesis, initiation (module M00082, complete in this genome):
1. Acetyl-CoA <=> Malonyl-CoA. Reaction R00742 (GKZ92_17240, GKZ92_08580, GKZ92_14980), as in step 1 of module M00885.
2. Malonyl-CoA <=> Malonyl-[acyl-carrier protein]. Reaction R01626 (GKZ92_14965, GKZ92_09295), as in step 2 of module M00885.
3. From the substrate of step 1: Acetyl-CoA <=> Acetyl-[acyl-carrier protein]. Acetyl-CoA + Acyl-carrier protein <=> CoA + Acetyl-[acyl-carrier protein] (R01624, EC 2.3.1.-). Catalysed by fatty acid synthase, bacteria type: GKZ92_09295.
4. Acetyl-[acyl-carrier protein] + Malonyl-[acyl-carrier protein] <=> Acetoacetyl-[acp]. Reaction R04355 (GKZ92_11175, GKZ92_09295), as in step 1 of module M00083.
  Alternative to steps 3-4: Acetyl-CoA + Malonyl-[acyl-carrier protein] <=> Acetoacetyl-[acp]. Acetyl-CoA + Malonyl-[acyl-carrier protein] <=> Acetoacetyl-[acp] + CoA + CO2 (R10707, EC 2.3.1.180). Catalysed by 3-oxoacyl-[acyl-carrier-protein] synthase III: GKZ92_06410.

Galactofuranan biosynthesis, decaprenyl phosphate + UDP-GlcNAc (+ dTDP-Rha/UDP-Galf) => GL-5 (module M00888, complete in this genome):
1. Decaprenol phosphate + UDP-N-acetyl-D-glucosamine <=> GlcNAc-pyrophosphoryldecaprenol. UDP-N-acetyl-D-glucosamine + Decaprenol phosphate <=> UMP + GlcNAc-pyrophosphoryldecaprenol (R12075, EC 2.7.8.35). Catalysed by UDP-GlcNAc:undecaprenyl-phosphate/decaprenyl-phosphate GlcNAc-1-phosphate transferase: GKZ92_08975.
2. GlcNAc-pyrophosphoryldecaprenol + dTDP-L-rhamnose <=> Rhamnosyl-N-acetyl-glucosaminyl-decaprenyl diphosphate. dTDP-L-rhamnose + GlcNAc-pyrophosphoryldecaprenol <=> dTDP + Rhamnosyl-N-acetyl-glucosaminyl-decaprenyl diphosphate (R12077, EC 2.4.1.289). Catalysed by N-acetylglucosaminyl-diphospho-decaprenol L-rhamnosyltransferase: GKZ92_08690.
3. Rhamnosyl-N-acetyl-glucosaminyl-decaprenyl diphosphate + UDP-alpha-D-galactofuranose <=> Glycolipid 3. UDP-alpha-D-galactofuranose + Rhamnosyl-N-acetyl-glucosaminyl-decaprenyl diphosphate <=> UDP + Glycolipid 3 (R12078, EC 2.4.1.287). Catalysed by rhamnopyranosyl-N-acetylglucosaminyl-diphospho-decaprenol beta-1,3/1,4-galactofuranosyltransferase: GKZ92_01455.
4. Glycolipid 3 <=> Glycolipid 4. UDP-alpha-D-galactofuranose + Glycolipid 3 <=> UDP + Glycolipid 4 (R12079, EC 2.4.1.287). Catalysed by rhamnopyranosyl-N-acetylglucosaminyl-diphospho-decaprenol beta-1,3/1,4-galactofuranosyltransferase: GKZ92_01455.
5. Glycolipid 4 <=> Glycolipid 5. UDP-alpha-D-galactofuranose + Glycolipid 4 <=> UDP + Glycolipid 5 (R12080, EC 2.4.1.288). Catalysed by galactofuranosylgalactofuranosylrhamnosyl-N-acetylglucosaminyl-diphospho-decaprenol beta-1,5/1,6-galactofuranosyltransferase: GKZ92_01240.

GABA (gamma-Aminobutyrate) shunt (module M00027, complete in this genome):
1. L-Glutamate <=> 4-Aminobutanoate. L-Glutamate <=> 4-Aminobutanoate + CO2 (R00261, EC 4.1.1.15). Catalysed by glutamate decarboxylase: GKZ92_01825.
2. 4-Aminobutanoate <=> Succinate semialdehyde. 4-Aminobutanoate + 2-Oxoglutarate <=> Succinate semialdehyde + L-Glutamate (R01648, EC 2.6.1.19). Catalysed by 4-aminobutyrate aminotransferase: GKZ92_19320.
3. Succinate semialdehyde <=> Succinate. Succinate semialdehyde + NAD+ + H2O <=> Succinate + NADH + H+ (R00713, EC 1.2.1.16). Catalysed by succinate-semialdehyde dehydrogenase / glutarate-semialdehyde dehydrogenase: GKZ92_00945, GKZ92_04560, GKZ92_10725, GKZ92_19330. Alternatively: Succinate semialdehyde + NADP+ + H2O <=> Succinate + NADPH + H+ (R00714, EC 1.2.1.16, 1.2.1.79). Catalysed by succinate-semialdehyde dehydrogenase / glutarate-semialdehyde dehydrogenase: GKZ92_00945, GKZ92_04560, GKZ92_10725, GKZ92_19330.

Methionine degradation (module M00035, complete in this genome):
1. L-Methionine <=> S-Adenosyl-L-methionine. Orthophosphate + Diphosphate + S-Adenosyl-L-methionine <=> ATP + L-Methionine + H2O (R00177, EC 2.5.1.6). Catalysed by S-adenosylmethionine synthetase: GKZ92_12355.
2. S-Adenosyl-L-methionine <=> S-Adenosyl-L-homocysteine. S-Adenosyl-L-methionine + DNA cytosine <=> S-Adenosyl-L-homocysteine + 5-Methylcytosine in DNA (R04858, EC 2.1.1.37). Catalysed by DNA (cytosine-5)-methyltransferase 1: dcm (GKZ92_02890), dcm (GKZ92_11435).
3. S-Adenosyl-L-homocysteine <=> L-Homocysteine. S-Adenosyl-L-homocysteine + H2O <=> Adenosine + L-Homocysteine (R00192, EC 3.13.2.1). Catalysed by adenosylhomocysteinase: GKZ92_17540.
4. L-Serine + L-Homocysteine <=> L-Cystathionine. L-Serine + L-Homocysteine <=> L-Cystathionine + H2O (R01290, EC 4.2.1.22). Catalysed by cystathionine beta-synthase: GKZ92_07625.

Adenine ribonucleotide biosynthesis, IMP => ADP,ATP (module M00049, complete in this genome):
1. IMP <=> N6-(1,2-Dicarboxyethyl)-AMP. GTP + IMP + L-Aspartate <=> GDP + Orthophosphate + N6-(1,2-Dicarboxyethyl)-AMP (R01135, EC 6.3.4.4). Catalysed by adenylosuccinate synthase: GKZ92_19240.
2. N6-(1,2-Dicarboxyethyl)-AMP <=> AMP. N6-(1,2-Dicarboxyethyl)-AMP <=> Fumarate + AMP (R01083, EC 4.3.2.2). Catalysed by adenylosuccinate lyase: GKZ92_03600.
3. AMP <=> ADP. ATP + AMP <=> 2 ADP (R00127, EC 2.7.4.3). Catalysed by adenylate kinase: GKZ92_17725.
4. ADP <=> ATP. ATP + NDP <=> ADP + Nucleoside triphosphate (R00331, EC 2.7.4.6). Catalysed by nucleoside-diphosphate kinase: GKZ92_13865.

UDP-Glc biosynthesis, Glc => UDP-Glc (module M00549, complete in this genome):
1. alpha-D-Glucose <=> alpha-D-Glucose 6-phosphate. Reaction R01786 (GKZ92_14600), as in step 1 of module M00001. Alternatively: Reaction R02189 (GKZ92_12980), as in step 1 of module M00001.
2. alpha-D-Glucose 6-phosphate <=> D-Glucose 1-phosphate. D-Glucose 1-phosphate <=> alpha-D-Glucose 6-phosphate (R00959, EC 5.4.2.2). Catalysed by phosphoglucomutase: GKZ92_16850.
3. D-Glucose 1-phosphate <=> UDP-glucose. UTP + D-Glucose 1-phosphate <=> Diphosphate + UDP-glucose (R00289, EC 2.7.7.9). Catalysed by UTP--glucose-1-phosphate uridylyltransferase: GKZ92_06850.

Betaine biosynthesis, choline => betaine (module M00555, complete in this genome):
1. Choline <=> Betaine aldehyde. Choline + Oxygen <=> Betaine aldehyde + Hydrogen peroxide (R01022, EC 1.1.3.17). Catalysed by choline oxidase: GKZ92_03690.
2. Betaine aldehyde <=> Betaine. Betaine aldehyde + NAD+ + H2O <=> Betaine + NADH + 2 H+ (R02565, EC 1.2.1.8). Catalysed by betaine-aldehyde dehydrogenase: GKZ92_03695, GKZ92_08245. Alternatively: Betaine aldehyde + NADP+ + H2O <=> Betaine + NADPH + 2 H+ (R02566, EC 1.2.1.8). Catalysed by betaine-aldehyde dehydrogenase: GKZ92_03695, GKZ92_08245. Alternatively: Betaine aldehyde + Oxygen + H2O <=> Betaine + Hydrogen peroxide (R08211, EC 1.1.3.17). Catalysed by choline oxidase: GKZ92_03690.

Glycine cleavage system (module M00621, complete in this genome):
1. Glycine + Lipoylprotein <=> [Protein]-S8-aminomethyldihydrolipoyllysine + CO2 (R03425, EC 1.4.4.2). Catalysed by glycine cleavage system P protein (glycine dehydrogenase): gcvP (GKZ92_10425).
2. [Protein]-S8-aminomethyldihydrolipoyllysine + Tetrahydrofolate <=> Dihydrolipoylprotein + 5,10-Methylenetetrahydrofolate + Ammonia (R04125, EC 2.1.2.10). Catalysed by glycine cleavage system T protein (aminomethyltransferase): gcvT (GKZ92_14760).
3. Dihydrolipoylprotein <=> Lipoylprotein. Dihydrolipoylprotein + NAD+ <=> Lipoylprotein + NADH + H+ (R03815, EC 1.8.1.4). Catalysed by dihydrolipoyl dehydrogenase: lpdA.
4. From the substrate of step 2: Glycine + Tetrahydrofolate <=> Ammonia + 5,10-Methylenetetrahydrofolate. Glycine + Tetrahydrofolate + NAD+ <=> 5,10-Methylenetetrahydrofolate + Ammonia + CO2 + NADH + H+ (R01221, EC 1.4.1.27). Catalysed by glycine cleavage system P protein (glycine dehydrogenase): gcvP; dihydrolipoyl dehydrogenase: lpdA; glycine cleavage system T protein (aminomethyltransferase): gcvT; glycine cleavage system H protein: gcvH (GKZ92_10400).

Leucine biosynthesis, 2-oxoisovalerate => 2-oxoisocaproate (module M00432, complete in this genome):
1. 3-Methyl-2-oxobutanoic acid + Acetyl-CoA <=> alpha-Isopropylmalate. alpha-Isopropylmalate + CoA <=> Acetyl-CoA + 3-Methyl-2-oxobutanoic acid + H2O (R01213, EC 2.3.3.13). Catalysed by 2-isopropylmalate synthase: leuA (GKZ92_02080).
2. alpha-Isopropylmalate => (2R,3S)-3-Isopropylmalate. alpha-Isopropylmalate <=> 2-Isopropylmaleate + H2O (R03968, EC 4.2.1.33). Catalysed by 3-isopropylmalate/(R)-2-methylmalate dehydratase large subunit: leuC (GKZ92_15675); 3-isopropylmalate/(R)-2-methylmalate dehydratase small subunit: leuD (GKZ92_15670). Then: (2R,3S)-3-Isopropylmalate <=> 2-Isopropylmaleate + H2O (R04001, EC 4.2.1.33). Catalysed by 3-isopropylmalate/(R)-2-methylmalate dehydratase large subunit: leuC; 3-isopropylmalate/(R)-2-methylmalate dehydratase small subunit: leuD.
3. (2R,3S)-3-Isopropylmalate <=> 4-Methyl-2-oxopentanoate. (2R,3S)-3-Isopropylmalate + NAD+ <=> (2S)-2-Isopropyl-3-oxosuccinate + NADH + H+ (R04426, EC 1.1.1.85). Catalysed by 3-isopropylmalate dehydrogenase: GKZ92_09765, GKZ92_15725. Then: 4-Methyl-2-oxopentanoate + CO2 <=> (2S)-2-Isopropyl-3-oxosuccinate (R01652). Non-enzymatic.

dTDP-L-Rha biosynthesis, Glc-1P => dTDP-L-Rha (module M00793, complete in this genome):
1. D-Glucose 1-phosphate <=> dTDP-glucose. dTTP + D-Glucose 1-phosphate <=> Diphosphate + dTDP-glucose (R02328, EC 2.7.7.24). Catalysed by glucose-1-phosphate thymidylyltransferase: rfbA (GKZ92_02605).
2. dTDP-glucose <=> dTDP-4-oxo-6-deoxy-D-glucose. dTDP-glucose <=> dTDP-4-oxo-6-deoxy-D-glucose + H2O (R06513, EC 4.2.1.46). Catalysed by dTDP-glucose 4,6-dehydratase: rfbB (GKZ92_02600).
3. dTDP-4-oxo-6-deoxy-D-glucose <=> dTDP-4-dehydro-beta-L-rhamnose (R06514, EC 5.1.3.13). Catalysed by dTDP-4-dehydrorhamnose 3,5-epimerase: GKZ92_02610.
4. dTDP-4-dehydro-beta-L-rhamnose <=> dTDP-L-rhamnose. dTDP-L-rhamnose + NADP+ <=> dTDP-4-dehydro-beta-L-rhamnose + NADPH + H+ (R02777, EC 1.1.1.133). Catalysed by dTDP-4-dehydrorhamnose reductase: rfbD (GKZ92_08685).

Glycogen biosynthesis, glucose-1P => glycogen/starch (module M00854, complete in this genome):
1. D-Glucose 1-phosphate <=> UDP-glucose. Reaction R00289 (GKZ92_06850), as in step 3 of module M00549.
2. UDP-glucose <=> Amylose. UDP-glucose + Amylose <=> UDP + Amylose (R00292, EC 2.4.1.11). Catalysed by glycogen synthase: GKZ92_15900.
